Pyruvate metabolism in an organism or community that the file does not name
Subsystem of bin_38 (msysbio/microbetag), a genome-scale metabolic model of an organism or community that the file does not name. It holds 10 reactions and 12 genes.
The model file names no subsystems; reactions are grouped by the subsystem or pathway that their identifiers have in BiGG, VMH, KEGG or MetaCyc, so a group may be only a fragment of its pathway.

- Phosphate + Oxaloacetate + H+ ⇌ H2O + CO2 + Phosphoenolpyruvate in the cytosol. phosphate:oxaloacetate carboxy-lyase (adding phosphate;phosphoenolpyruvate-forming) (EC 4.1.1.31), encoded by bin_38.peg.2824.
- D-Lactaldehyde + NAD ⇌ NADH + H+ + 2-Oxopropanal in the cytosol. (R)-Lactaldehyde:NAD+ oxidoreductase (EC 1.1.1.21, 1.1.1.78, 1.1.1.79), encoded by bin_38.peg.178 or bin_38.peg.178.
- (R)-S-Lactoylglutathione ⇌ GSH + 2-Oxopropanal in the cytosol. (R)-S-Lactoylglutathione methylglyoxal-lyase (isomerizing) (EC 4.4.1.5), encoded by bin_38.peg.1691.
- L-Lactaldehyde + H2O + NAD ⇌ NADH + 2 H+ + L-Lactate in the cytosol. (S)-lactaldehyde:NAD+ oxidoreductase (EC 1.2.1.-, 1.2.1.21, 1.2.1.22), encoded by bin_38.peg.2234.
- 2 Cytochrome c3+ + L-Lactate ⇌ Pyruvate + 2 H+ + 2 Cytochrome c2+ in the cytosol. (S)-Lactate:ferricytochrome-c 2-oxidoreductase (EC 1.1.2.3), encoded by bin_38.peg.1194.
- H2O + ATP + Pyruvate → Phosphate + AMP + Phosphoenolpyruvate + 3 H+ in the cytosol. ATP:pyruvate,water phosphotransferase (EC 2.7.9.2), encoded by bin_38.peg.2932.
- D-Lactate + NAD ⇌ NADH + Pyruvate + H+ in the cytosol. (R)-Lactate:NAD+ oxidoreductase (EC 1.1.1.28), encoded by bin_38.peg.2791 or bin_38.peg.1193.
- (R)-S-Lactoylglutathione + H2O → GSH + H+ + D-Lactate in the cytosol. (R)-S-Lactoylglutathione hydrolase (EC 3.1.2.6), encoded by bin_38.peg.2001 or bin_38.peg.1318.
- H2O + Acetyl-CoA + Glyoxalate → CoA + H+ + L-Malate in the cytosol. acetyl-CoA:glyoxylate C-acetyltransferase (thioester-hydrolysing, carboxymethyl-forming) (EC 2.3.3.9, 4.1.3.2), encoded by bin_38.peg.1190.
- NADP + L-Malate → NADPH + CO2 + Pyruvate in the cytosol. (S)-Malate:NADP+ oxidoreductase(oxaloacetate-decarboxylating) (EC 1.1.1.40), encoded by bin_38.peg.3008.